Pathway: Biosynthesis of secondary metabolites - Shewanella pealeana (part 3 of 3)
KEGG pathway spl01110
Organism: Shewanella pealeana (Prokaryotes > Bacteria > other Gammaproteobacteria > Shewanella)
Genes are placed on KEGG's reference pathway by orthology. The organism may not use every step.

Further reactions
- 1,2-Diacyl-sn-glycerol <=> Phosphatidate. ATP + 1,2-Diacyl-sn-glycerol <=> ADP + Phosphatidate (R02240, EC 2.7.1.107). Catalysed by diacylglycerol kinase (ATP): Spea_2512.
- Phosphatidylcholine <=> (9Z,12Z,15Z)-Octadecatrienoic acid. Phosphatidylcholine + H2O <=> 1-Acyl-sn-glycero-3-phosphocholine + (9Z,12Z,15Z)-Octadecatrienoic acid (R07859, EC 3.1.1.4). Catalysed by phospholipase A1/A2: Spea_0661, Spea_2290.
- Phosphatidylcholine <=> (9Z,12Z,15Z)-Octadecatrienoic acid. Phosphatidylcholine + H2O <=> 2-Acyl-sn-glycero-3-phosphocholine + (9Z,12Z,15Z)-Octadecatrienoic acid (R07860, EC 3.1.1.32). Catalysed by phospholipase A1/A2: Spea_0661, Spea_2290.
- ADP <=> ATP. ATP + NDP <=> ADP + Nucleoside triphosphate (R00331, EC 2.7.4.6). Catalysed by nucleoside-diphosphate kinase: Spea_1498.
- L-Glutamate 5-semialdehyde <=> L-Glutamyl 5-phosphate. L-Glutamate 5-semialdehyde + Orthophosphate + NADP+ <=> L-Glutamyl 5-phosphate + NADPH + H+ (R03313, EC 1.2.1.41). Catalysed by glutamate-5-semialdehyde dehydrogenase: Spea_3084.
- N-Acetyl-L-glutamate 5-semialdehyde <=> N-Acetyl-L-glutamate 5-phosphate. N-Acetyl-L-glutamate 5-semialdehyde + Orthophosphate + NADP+ <=> N-Acetyl-L-glutamate 5-phosphate + NADPH + H+ (R03443, EC 1.2.1.38). Catalysed by N-acetyl-gamma-glutamyl-phosphate reductase: Spea_0227.
- S-Adenosylmethioninamine + Putrescine <=> Spermidine. S-Adenosylmethioninamine + Putrescine <=> 5'-Methylthioadenosine + Spermidine (R01920, EC 2.5.1.16). Catalysed by spermidine synthase: Spea_3480.
- sn-Glycerol 3-phosphate <=> Glycerone phosphate. sn-Glycerol 3-phosphate + NAD+ <=> Glycerone phosphate + NADH + H+ (R00842, EC 1.1.1.94). Catalysed by glycerol-3-phosphate dehydrogenase (NAD(P)+): Spea_4214.
- sn-Glycerol 3-phosphate <=> Glycerone phosphate. sn-Glycerol 3-phosphate + NADP+ <=> Glycerone phosphate + NADPH + H+ (R00844, EC 1.1.1.94). Catalysed by glycerol-3-phosphate dehydrogenase (NAD(P)+): Spea_4214.
- sn-Glycerol 3-phosphate <=> Glycerone phosphate. sn-Glycerol 3-phosphate + FAD <=> Glycerone phosphate + FADH2 (R00848, EC 1.1.5.3). Catalysed by glycerol-3-phosphate dehydrogenase: Spea_0752.
- sn-Glycerol 3-phosphate <=> 1-Acyl-sn-glycerol 3-phosphate. sn-Glycerol 3-phosphate + Acyl-CoA <=> 1-Acyl-sn-glycerol 3-phosphate + CoA (R00851, EC 2.3.1.15). Catalysed by glycerol-3-phosphate O-acyltransferase: Spea_3996.
- sn-Glycerol 3-phosphate <=> 1-Acyl-sn-glycerol 3-phosphate. Acyl phosphate + sn-Glycerol 3-phosphate <=> 1-Acyl-sn-glycerol 3-phosphate + Orthophosphate (R12241, EC 2.3.1.275). Catalysed by acyl phosphate:glycerol-3-phosphate acyltransferase: Spea_0964.
- D-Ribulose 5-phosphate <=> D-Xylulose 5-phosphate (R01529, EC 5.1.3.1). Catalysed by ribulose-phosphate 3-epimerase: Spea_0244.
- 2-Polyprenyl-6-methoxyphenol <=> 2-Polyprenyl-6-methoxy-1,4-benzoquinone. 2-Polyprenyl-6-methoxyphenol + Oxygen <=> 2-Polyprenyl-6-methoxy-1,4-benzoquinone + H2O (R08773, EC 1.14.13.-). Catalysed by 2-octaprenyl-6-methoxyphenol hydroxylase: Spea_3305.
- 2-Polyprenyl-6-methoxy-1,4-benzoquinone <=> 2-Polyprenyl-3-methyl-6-methoxy-1,4-benzoquinone. 2-Polyprenyl-6-methoxy-1,4-benzoquinone + S-Adenosyl-L-methionine <=> 2-Polyprenyl-3-methyl-6-methoxy-1,4-benzoquinone + S-Adenosyl-L-homocysteine (R08774). Catalysed by demethylmenaquinone methyltransferase / 2-methoxy-6-polyprenyl-1,4-benzoquinol methylase: Spea_3792.
- 2-Polyprenyl-3-methyl-6-methoxy-1,4-benzoquinone <=> 2-Polyprenyl-3-methyl-5-hydroxy-6-methoxy-1,4-benzoquinone. 2-Polyprenyl-3-methyl-6-methoxy-1,4-benzoquinone + Reduced acceptor + Oxygen <=> 2-Polyprenyl-3-methyl-5-hydroxy-6-methoxy-1,4-benzoquinone + Acceptor + H2O (R08775, EC 1.14.13.-). Catalysed by 3-demethoxyubiquinol 3-hydroxylase: Spea_3135.
- D-Fructose 1,6-bisphosphate <=> Glycerone phosphate + D-Glyceraldehyde 3-phosphate (R01068, EC 4.1.2.13). Catalysed by fructose-bisphosphate aldolase, class II: Spea_0791.
- D-Glyceraldehyde 3-phosphate <=> Glycerone phosphate (R01015, EC 5.3.1.1). Catalysed by triosephosphate isomerase (TIM): Spea_3064.
- D-Glyceraldehyde 3-phosphate <=> 3-Phospho-D-glyceroyl phosphate. D-Glyceraldehyde 3-phosphate + Orthophosphate + NAD+ <=> 3-Phospho-D-glyceroyl phosphate + NADH + H+ (R01061, EC 1.2.1.12). Catalysed by glyceraldehyde 3-phosphate dehydrogenase (phosphorylating): Spea_2104, Spea_2106.
- D-Glyceraldehyde 3-phosphate + D-Fructose 6-phosphate <=> D-Erythrose 4-phosphate + D-Xylulose 5-phosphate. D-Fructose 6-phosphate + D-Glyceraldehyde 3-phosphate <=> D-Erythrose 4-phosphate + D-Xylulose 5-phosphate (R01067, EC 2.2.1.1). Catalysed by transketolase: Spea_0788.
- D-Glyceraldehyde 3-phosphate + Sedoheptulose 7-phosphate <=> D-Xylulose 5-phosphate + D-Ribose 5-phosphate. Sedoheptulose 7-phosphate + D-Glyceraldehyde 3-phosphate <=> D-Ribose 5-phosphate + D-Xylulose 5-phosphate (R01641, EC 2.2.1.1). Catalysed by transketolase: Spea_0788.
- D-Ribose 5-phosphate <=> 5-Phospho-alpha-D-ribose 1-diphosphate. ATP + D-Ribose 5-phosphate <=> AMP + 5-Phospho-alpha-D-ribose 1-diphosphate (R01049, EC 2.7.6.1). Catalysed by ribose-phosphate pyrophosphokinase: Spea_3130.
- D-Ribose 5-phosphate <=> D-Ribulose 5-phosphate (R01056, EC 5.3.1.6). Catalysed by ribose 5-phosphate isomerase A: Spea_0816.
- D-Glyceraldehyde 3-phosphate + Sedoheptulose 7-phosphate <=> D-Erythrose 4-phosphate + D-Fructose 6-phosphate. Sedoheptulose 7-phosphate + D-Glyceraldehyde 3-phosphate <=> D-Erythrose 4-phosphate + D-Fructose 6-phosphate (R08575, EC 2.2.1.2). Catalysed by transaldolase: Spea_1074.
- D-Fructose 6-phosphate <=> D-Fructose 1,6-bisphosphate. D-Fructose 1,6-bisphosphate + H2O <=> D-Fructose 6-phosphate + Orthophosphate (R00762, EC 3.1.3.11). Catalysed by fructose-1,6-bisphosphatase I: Spea_0731.
- 2-Oxoadipate <=> Glutaryl-CoA. 2-Oxoadipate + CoA + NAD+ <=> Glutaryl-CoA + CO2 + NADH + H+ (R01933, EC 1.2.1.-). Catalysed by dihydrolipoyl dehydrogenase: Spea_0421; 2-oxoglutarate dehydrogenase E2 component (dihydrolipoamide succinyltransferase): Spea_1789.
- Indole <=> L-Tryptophan. L-Serine + Indole <=> L-Tryptophan + H2O (R00674, EC 4.2.1.20). Catalysed by tryptophan synthase alpha chain: Spea_1585; tryptophan synthase beta chain: Spea_1586.
- S-Adenosyl-L-methionine <=> S-Adenosylmethioninamine. S-Adenosyl-L-methionine + H+ <=> S-Adenosylmethioninamine + CO2 (R00178, EC 4.1.1.50). Catalysed by S-adenosylmethionine decarboxylase: Spea_2479.
- L-Arginine <=> Agmatine. L-Arginine <=> Agmatine + CO2 (R00566, EC 4.1.1.19). Catalysed by arginine decarboxylase: Spea_2480.
- Agmatine <=> Putrescine. Agmatine + H2O <=> Putrescine + Urea (R01157, EC 3.5.3.11). Catalysed by agmatinase: Spea_2478.
- Agmatine <=> N-Carbamoylputrescine. Agmatine + H2O <=> N-Carbamoylputrescine + Ammonia (R01416, EC 3.5.3.12). Catalysed by agmatine deiminase: Spea_1202.
- Prephenate <=> 3-(4-Hydroxyphenyl)pyruvate. Prephenate + NAD+ <=> 3-(4-Hydroxyphenyl)pyruvate + CO2 + NADH + H+ (R01728, EC 1.3.1.12). Catalysed by chorismate mutase / prephenate dehydrogenase: Spea_1054.
- Isocitrate <=> 2-Oxoglutarate. Isocitrate + NAD+ <=> 2-Oxoglutarate + CO2 + NADH + H+ (R00709, EC 1.1.1.41). Catalysed by isocitrate dehydrogenase (NAD+): Spea_2980.
- Isocitrate <=> Oxalosuccinate. Isocitrate + NADP+ <=> Oxalosuccinate + NADPH + H+ (R01899, EC 1.1.1.42). Catalysed by isocitrate dehydrogenase: Spea_2535.
- Oxalosuccinate <=> 2-Oxoglutarate. Oxalosuccinate <=> 2-Oxoglutarate + CO2 (R00268, EC 1.1.1.42). Catalysed by isocitrate dehydrogenase: Spea_2535.
- (S)-Malate <=> Fumarate. (S)-Malate <=> Fumarate + H2O (R01082, EC 4.2.1.2). Catalysed by fumarate hydratase, class I: Spea_2038.
- D-Glucose 1-phosphate <=> alpha-D-Glucose 6-phosphate (R00959, EC 5.4.2.2). Catalysed by phosphoglucomutase: Spea_2056.
- alpha-D-Glucose 6-phosphate <=> beta-D-Glucose 6-phosphate (R02739, EC 5.1.3.15, 5.3.1.9). Catalysed by glucose-6-phosphate 1-epimerase: Spea_1851; glucose-6-phosphate isomerase: Spea_1073.
- beta-D-Glucose 6-phosphate <=> D-Glucono-1,5-lactone 6-phosphate. beta-D-Glucose 6-phosphate + NADP+ <=> D-Glucono-1,5-lactone 6-phosphate + NADPH + H+ (R02736, EC 1.1.1.363, 1.1.1.49). Catalysed by glucose-6-phosphate 1-dehydrogenase: Spea_2335.
- D-Glucono-1,5-lactone 6-phosphate <=> 6-Phospho-D-gluconate. D-Glucono-1,5-lactone 6-phosphate + H2O <=> 6-Phospho-D-gluconate (R02035, EC 3.1.1.31). Catalysed by 6-phosphogluconolactonase: Spea_2334.
- 6-Phospho-D-gluconate <=> D-Ribulose 5-phosphate. 6-Phospho-D-gluconate + NADP+ <=> D-Ribulose 5-phosphate + CO2 + NADPH + H+ (R01528, EC 1.1.1.44). Catalysed by 6-phosphogluconate dehydrogenase: Spea_2794.
- 6-Phospho-D-gluconate <=> D-Ribulose 5-phosphate. 6-Phospho-D-gluconate + NAD+ <=> D-Ribulose 5-phosphate + CO2 + NADH + H+ (R10221, EC 1.1.1.343). Catalysed by 6-phosphogluconate dehydrogenase: Spea_2794.
- beta-D-Glucose 6-phosphate <=> D-Glucono-1,5-lactone 6-phosphate. beta-D-Glucose 6-phosphate + NAD+ <=> D-Glucono-1,5-lactone 6-phosphate + NADH + H+ (R10907, EC 1.1.1.363). Catalysed by glucose-6-phosphate 1-dehydrogenase: Spea_2335.
- alpha-D-Glucose 6-phosphate <=> beta-D-Fructose 6-phosphate (R02740, EC 5.3.1.9). Catalysed by glucose-6-phosphate isomerase: Spea_1073.
- alpha-D-Glucose 6-phosphate <=> D-Fructose 6-phosphate (R13199, EC 5.3.1.9). Catalysed by glucose-6-phosphate isomerase: Spea_1073.
- D-Glucose 1-phosphate <=> D-Glucose 6-phosphate (R08639, EC 5.4.2.2). Catalysed by phosphoglucomutase: Spea_2056.
- D-Glucose 6-phosphate <=> D-Fructose 6-phosphate (R00771, EC 5.3.1.9). Catalysed by glucose-6-phosphate isomerase: Spea_1073.
- 1D-myo-Inositol 3-phosphate <=> myo-Inositol. 1D-myo-Inositol 3-phosphate + H2O <=> myo-Inositol + Orthophosphate (R01187, EC 3.1.3.25). Catalysed by myo-inositol-1(or 4)-monophosphatase: Spea_1484.
- L-Homoserine <=> O-Succinyl-L-homoserine. Succinyl-CoA + L-Homoserine <=> CoA + O-Succinyl-L-homoserine (R01777, EC 2.3.1.46). Catalysed by homoserine O-succinyltransferase/O-acetyltransferase: Spea_2784.
- O-Succinyl-L-homoserine <=> Succinate + L-Cystathionine. O-Succinyl-L-homoserine + L-Cysteine <=> L-Cystathionine + Succinate (R03260, EC 2.5.1.48). Catalysed by cystathionine gamma-synthase: Spea_0560.
- Succinate <=> Succinyl-CoA. ATP + Succinate + CoA <=> ADP + Orthophosphate + Succinyl-CoA (R00405, EC 6.2.1.5). Catalysed by succinyl-CoA synthetase alpha subunit: Spea_1791; succinyl-CoA synthetase beta subunit: Spea_1790.
- Succinate <=> Fumarate. Quinone + Succinate <=> Hydroquinone + Fumarate (R02164, EC 1.3.5.1). Catalysed by succinate dehydrogenase flavoprotein subunit: Spea_0394; succinate dehydrogenase flavoprotein subunit: Spea_1786; succinate dehydrogenase iron-sulfur subunit: Spea_1787; succinate dehydrogenase cytochrome b subunit: Spea_1784; succinate dehydrogenase membrane anchor subunit: Spea_1785; succinate dehydrogenase iron-sulfur subunit: Spea_0395; succinate dehydrogenase subunit C: Spea_0392, Spea_0393.
- Succinate <=> Fumarate. Succinate + 2 Ferricytochrome c <=> Fumarate + 2 Ferrocytochrome c (R13137, EC 1.3.2.4). Catalysed by fumarate reductase (cytochrome): Spea_0722.
- L-Threonine <=> Glycine. L-Threonine <=> Glycine + Acetaldehyde (R00751, EC 4.1.2.48). Catalysed by threonine aldolase: Spea_1142, Spea_2205.
- L-Threonine <=> 2-Oxobutanoate. L-Threonine <=> 2-Oxobutanoate + Ammonia (R00996, EC 4.3.1.19). Catalysed by threonine dehydratase: Spea_0349.
- Penicillin <=> 6-Aminopenicillanate. Penicillin + H2O <=> Carboxylate + 6-Aminopenicillanate (R02170, EC 3.5.1.11). Catalysed by penicillin G amidase: Spea_2914.
- Fe-coproporphyrin III <=> Coproporphyrin III. Fe-coproporphyrin III + 2 H+ <=> Coproporphyrin III + Fe2+ (R11329, EC 4.99.1.9). Catalysed by protoporphyrin/coproporphyrin ferrochelatase: Spea_1130, Spea_1529.
- Aminofructose 6-phosphate <=> Iminoerythrose 4-phosphate. Aminofructose 6-phosphate + D-Ribose 5-phosphate <=> Iminoerythrose 4-phosphate + Sedoheptulose 7-phosphate (R06590, EC 2.2.1.1). Catalysed by transketolase: Spea_0788.
- AMP <=> ADP. ATP + AMP <=> 2 ADP (R00127, EC 2.7.4.3). Catalysed by adenylate kinase: Spea_1528.
- IMP <=> 1-(5'-Phosphoribosyl)-5-formamido-4-imidazolecarboxamide. IMP + H2O <=> 1-(5'-Phosphoribosyl)-5-formamido-4-imidazolecarboxamide (R01127, EC 3.5.4.10). Catalysed by phosphoribosylaminoimidazolecarboxamide formyltransferase / IMP cyclohydrolase: Spea_0432.
- IMP <=> Xanthosine 5'-phosphate. IMP + NAD+ + H2O <=> Xanthosine 5'-phosphate + NADH + H+ (R01130, EC 1.1.1.205). Catalysed by IMP dehydrogenase: Spea_1313.
- Xanthosine 5'-phosphate <=> Xanthine. Xanthosine 5'-phosphate + Diphosphate <=> Xanthine + 5-Phospho-alpha-D-ribose 1-diphosphate (R02142, EC 2.4.2.22, 2.4.2.8). Catalysed by hypoxanthine phosphoribosyltransferase: Spea_0688; xanthine phosphoribosyltransferase: Spea_2433.
- Xanthosine 5'-phosphate <=> Xanthosine. Xanthosine 5'-phosphate + H2O <=> Xanthosine + Orthophosphate (R02719, EC 3.1.3.5). Catalysed by 5'-nucleotidase: Spea_1300; 5'-nucleotidase: Spea_2581; 5'/3'-nucleotidase: Spea_1190; 5'-nucleotidase / UDP-sugar diphosphatase: Spea_1908.
- Xanthosine <=> Xanthine. Xanthosine + Orthophosphate <=> Xanthine + alpha-D-Ribose 1-phosphate (R02297, EC 2.4.2.1). Catalysed by purine-nucleoside phosphorylase: Spea_1718; purine-nucleoside phosphorylase: Spea_0635, Spea_3045, Spea_3784; purine/pyrimidine-nucleoside phosphorylase: Spea_3668.
- L-Asparagine <=> L-Aspartate. L-Asparagine + H2O <=> L-Aspartate + Ammonia (R00485, EC 3.5.1.1). Catalysed by L-asparaginase: Spea_2254; L-asparaginase / beta-aspartyl-peptidase: Spea_2435.
- Sulfate <=> Adenylyl sulfate. ATP + Sulfate <=> Diphosphate + Adenylyl sulfate (R00529, EC 2.7.7.4). Catalysed by sulfate adenylyltransferase subunit 1: Spea_0664; sulfate adenylyltransferase subunit 2: Spea_0663.
- L-Asparagine <=> L-Aspartate. ATP + L-Aspartate + L-Glutamine + H2O <=> AMP + Diphosphate + L-Asparagine + L-Glutamate (R00578, EC 6.3.5.4). Catalysed by asparagine synthase (glutamine-hydrolysing): Spea_2583.
- N-Acetylornithine <=> L-Ornithine. N-Acetylornithine + H2O <=> Acetate + L-Ornithine (R00669, EC 3.5.1.16). Catalysed by acetylornithine deacetylase: Spea_0226.
- Ethanol <=> Acetaldehyde. Ethanol + NAD+ <=> Acetaldehyde + NADH + H+ (R00754, EC 1.1.1.1). Catalysed by S-(hydroxymethyl)glutathione dehydrogenase / alcohol dehydrogenase: Spea_0269, Spea_3021; acetaldehyde dehydrogenase / alcohol dehydrogenase: Spea_2044; alcohol dehydrogenase: Spea_1152, Spea_4160.
- 5-Phosphoribosylamine <=> 5-Phospho-alpha-D-ribose 1-diphosphate. 5-Phosphoribosylamine + Diphosphate + L-Glutamate <=> L-Glutamine + 5-Phospho-alpha-D-ribose 1-diphosphate + H2O (R01072, EC 2.4.2.14). Catalysed by amidophosphoribosyltransferase: Spea_1621.
- L-Leucine <=> 4-Methyl-2-oxopentanoate. L-Leucine + H2O + NAD+ <=> 4-Methyl-2-oxopentanoate + Ammonia + NADH + H+ (R01088, EC 1.4.1.9). Catalysed by leucine dehydrogenase: Spea_2543.
- L-Leucine <=> 4-Methyl-2-oxopentanoate. L-Leucine + 2-Oxoglutarate <=> 4-Methyl-2-oxopentanoate + L-Glutamate (R01090, EC 2.6.1.42). Catalysed by branched-chain amino acid aminotransferase: Spea_0327, Spea_0347.
- Butanoyl-CoA <=> Crotonoyl-CoA. Butanoyl-CoA + NAD+ <=> Crotonoyl-CoA + NADH + H+ (R01171, EC 1.3.1.44). Catalysed by enoyl-[acyl-carrier protein] reductase / trans-2-enoyl-CoA reductase (NAD+): Spea_2676.
- alpha-D-Glucose <=> beta-D-Glucose (R01602, EC 5.1.3.3). Catalysed by aldose 1-epimerase: Spea_0576.
- Apo-[acyl-carrier protein] <=> Acyl-carrier protein. CoA + Apo-[acyl-carrier protein] <=> Adenosine 3',5'-bisphosphate + Acyl-carrier protein (R01625, EC 2.7.8.7). Catalysed by holo-[acyl-carrier protein] synthase: Spea_1041.
- (S)-3-Hydroxybutanoyl-CoA <=> Acetoacetyl-CoA. (S)-3-Hydroxybutanoyl-CoA + NAD+ <=> Acetoacetyl-CoA + NADH + H+ (R01975, EC 1.1.1.35). Catalysed by 3-hydroxyacyl-CoA dehydrogenase / enoyl-CoA hydratase / 3-hydroxybutyryl-CoA epimerase: Spea_2598; 3-hydroxyacyl-CoA dehydrogenase / enoyl-CoA hydratase / 3-hydroxybutyryl-CoA epimerase / enoyl-CoA isomerase: Spea_0018.
- N-Acetylornithine <=> N-Acetyl-L-glutamate 5-semialdehyde. N-Acetylornithine + 2-Oxoglutarate <=> N-Acetyl-L-glutamate 5-semialdehyde + L-Glutamate (R02283, EC 2.6.1.11). Catalysed by acetylornithine/N-succinyldiaminopimelate aminotransferase: Spea_3516.
- Prunasin <=> Mandelonitrile. Prunasin + H2O <=> Mandelonitrile + D-Glucose (R02558, EC 3.2.1.21). Catalysed by beta-glucosidase: Spea_1439.
- Prunasin <=> Amygdalin. Prunasin + D-Glucose <=> Amygdalin + H2O (R02985, EC 3.2.1.21). Catalysed by beta-glucosidase: Spea_1439.
- (S)-3-Hydroxybutanoyl-CoA <=> Crotonoyl-CoA. (S)-3-Hydroxybutanoyl-CoA <=> Crotonoyl-CoA + H2O (R03026, EC 4.2.1.17). Catalysed by enoyl-CoA hydratase: Spea_2136; 3-hydroxyacyl-CoA dehydrogenase / enoyl-CoA hydratase / 3-hydroxybutyryl-CoA epimerase: Spea_2598; 3-hydroxyacyl-CoA dehydrogenase / enoyl-CoA hydratase / 3-hydroxybutyryl-CoA epimerase / enoyl-CoA isomerase: Spea_0018.
- Links (S)-2-Methylbutanoyl-CoA and CoA. (S)-2-Methylbutanoyl-CoA + Enzyme N6-(dihydrolipoyl)lysine <=> CoA + [Dihydrolipoyllysine-residue (2-methylpropanoyl)transferase] S-(2-methylbutanoyl)dihydrolipoyllysine (R03174, EC 2.3.1.168). Catalysed by 2-oxoisovalerate dehydrogenase E2 component (dihydrolipoyl transacylase): Spea_2244.
- (S,S)-Butane-2,3-diol <=> (S)-Acetoin. (S,S)-Butane-2,3-diol + NAD+ <=> (S)-Acetoin + NADH + H+ (R03707, EC 1.1.1.76). Catalysed by meso-butanediol dehydrogenase / (S,S)-butanediol dehydrogenase / diacetyl reductase: Spea_2131.
- 5-Phosphoribosylamine <=> 5'-Phosphoribosylglycinamide. ATP + 5-Phosphoribosylamine + Glycine <=> ADP + Orthophosphate + 5'-Phosphoribosylglycinamide (R04144, EC 6.3.4.13). Catalysed by phosphoribosylamine---glycine ligase: Spea_0431.
- 5'-Phosphoribosylglycinamide <=> 5'-Phosphoribosyl-N-formylglycinamide. 10-Formyltetrahydrofolate + 5'-Phosphoribosylglycinamide <=> Tetrahydrofolate + 5'-Phosphoribosyl-N-formylglycinamide (R04325, EC 2.1.2.2). Catalysed by phosphoribosylglycinamide formyltransferase 1: Spea_2578.
- 5'-Phosphoribosyl-N-formylglycinamide <=> 2-(Formamido)-N1-(5'-phosphoribosyl)acetamidine. ATP + 5'-Phosphoribosyl-N-formylglycinamide + L-Glutamine + H2O <=> ADP + Orthophosphate + 2-(Formamido)-N1-(5'-phosphoribosyl)acetamidine + L-Glutamate (R04463, EC 6.3.5.3). Catalysed by phosphoribosylformylglycinamidine synthase: Spea_1317.
- 2-(Formamido)-N1-(5'-phosphoribosyl)acetamidine <=> Aminoimidazole ribotide. ATP + 2-(Formamido)-N1-(5'-phosphoribosyl)acetamidine <=> ADP + Orthophosphate + Aminoimidazole ribotide (R04208, EC 6.3.3.1). Catalysed by phosphoribosylformylglycinamidine cyclo-ligase: Spea_2577.
- 5-Carboxyamino-1-(5-phospho-D-ribosyl)imidazole <=> 1-(5-Phospho-D-ribosyl)-5-amino-4-imidazolecarboxylate (R07405, EC 5.4.99.18). Catalysed by 5-(carboxyamino)imidazole ribonucleotide mutase: Spea_1211.
- 1-(5-Phospho-D-ribosyl)-5-amino-4-imidazolecarboxylate <=> 1-(5'-Phosphoribosyl)-5-amino-4-(N-succinocarboxamide)-imidazole. ATP + 1-(5-Phospho-D-ribosyl)-5-amino-4-imidazolecarboxylate + L-Aspartate <=> ADP + Orthophosphate + 1-(5'-Phosphoribosyl)-5-amino-4-(N-succinocarboxamide)-imidazole (R04591, EC 6.3.2.6). Catalysed by phosphoribosylaminoimidazole-succinocarboxamide synthase: Spea_2464.
- 1-(5'-Phosphoribosyl)-5-amino-4-(N-succinocarboxamide)-imidazole <=> 1-(5'-Phosphoribosyl)-5-amino-4-imidazolecarboxamide. 1-(5'-Phosphoribosyl)-5-amino-4-(N-succinocarboxamide)-imidazole <=> Fumarate + 1-(5'-Phosphoribosyl)-5-amino-4-imidazolecarboxamide (R04559, EC 4.3.2.2). Catalysed by adenylosuccinate lyase: Spea_2540.
- 1-(5'-Phosphoribosyl)-5-amino-4-imidazolecarboxamide <=> 1-(5'-Phosphoribosyl)-5-formamido-4-imidazolecarboxamide. 10-Formyltetrahydrofolate + 1-(5'-Phosphoribosyl)-5-amino-4-imidazolecarboxamide <=> Tetrahydrofolate + 1-(5'-Phosphoribosyl)-5-formamido-4-imidazolecarboxamide (R04560, EC 2.1.2.3). Catalysed by phosphoribosylaminoimidazolecarboxamide formyltransferase / IMP cyclohydrolase: Spea_0432.
- 5'-Phosphoribosylglycinamide <=> 5'-Phosphoribosyl-N-formylglycinamide. Formate + ATP + 5'-Phosphoribosylglycinamide <=> ADP + Orthophosphate + 5'-Phosphoribosyl-N-formylglycinamide (R06974, EC 6.3.1.21). Catalysed by phosphoribosylglycinamide formyltransferase 2: Spea_0871.
- (2S,3S)-3-Hydroxy-2-methylbutanoyl-CoA <=> 2-Methylacetoacetyl-CoA. (2S,3S)-3-Hydroxy-2-methylbutanoyl-CoA + NAD+ <=> 2-Methylacetoacetyl-CoA + NADH + H+ (R04203, EC 1.1.1.35). Catalysed by 3-hydroxyacyl-CoA dehydrogenase / enoyl-CoA hydratase / 3-hydroxybutyryl-CoA epimerase: Spea_2598; 3-hydroxyacyl-CoA dehydrogenase / enoyl-CoA hydratase / 3-hydroxybutyryl-CoA epimerase / enoyl-CoA isomerase: Spea_0018.
- (2S,3S)-3-Hydroxy-2-methylbutanoyl-CoA <=> 2-Methylbut-2-enoyl-CoA. (2S,3S)-3-Hydroxy-2-methylbutanoyl-CoA <=> 2-Methylbut-2-enoyl-CoA + H2O (R04204, EC 4.2.1.17). Catalysed by enoyl-CoA hydratase: Spea_2136; 3-hydroxyacyl-CoA dehydrogenase / enoyl-CoA hydratase / 3-hydroxybutyryl-CoA epimerase: Spea_2598; 3-hydroxyacyl-CoA dehydrogenase / enoyl-CoA hydratase / 3-hydroxybutyryl-CoA epimerase / enoyl-CoA isomerase: Spea_0018.
- 2-Octaprenyl-6-methoxy-1,4-benzoquinone <=> 2-Octaprenyl-3-methyl-6-methoxy-1,4-benzoquinone. 2-Octaprenyl-6-methoxy-1,4-benzoquinone + S-Adenosyl-L-methionine <=> 2-Octaprenyl-3-methyl-6-methoxy-1,4-benzoquinone + S-Adenosyl-L-homocysteine (R04990). Catalysed by demethylmenaquinone methyltransferase / 2-methoxy-6-polyprenyl-1,4-benzoquinol methylase: Spea_3792.
- 2-Octaprenyl-3-methyl-5-hydroxy-6-methoxy-1,4-benzoquinone <=> Ubiquinone-8. 2-Octaprenyl-3-methyl-5-hydroxy-6-methoxy-1,4-benzoquinone + S-Adenosyl-L-methionine <=> Ubiquinone-8 + S-Adenosyl-L-homocysteine (R05614, EC 2.1.1.64). Catalysed by 2-polyprenyl-6-hydroxyphenyl methylase / 3-demethylubiquinone-9 3-methyltransferase: Spea_2066.
- meso-2,3-Butanediol <=> (R)-Acetoin. meso-2,3-Butanediol + NAD+ <=> (R)-Acetoin + NADH + H+ (R10505, EC 1.1.1.-). Catalysed by meso-butanediol dehydrogenase / (S,S)-butanediol dehydrogenase / diacetyl reductase: Spea_2131.
- UDP-glucose <=> D-Glucose 1-phosphate. UTP + D-Glucose 1-phosphate <=> Diphosphate + UDP-glucose (R00289, EC 2.7.7.9). Catalysed by UTP--glucose-1-phosphate uridylyltransferase: Spea_1447; UTP---glucose-1-phosphate uridylyltransferase: Spea_0300.
- D-Fructose <=> D-Fructose 6-phosphate. ATP + D-Fructose <=> ADP + D-Fructose 6-phosphate (R00760, EC 2.7.1.4). Catalysed by fructokinase: Spea_1441.
- Sucrose <=> D-Fructose. Sucrose + H2O <=> D-Fructose + D-Glucose (R00801, EC 3.2.1.20). Catalysed by alpha-glucosidase: Spea_1628.
- (S)-3-Methyl-2-oxopentanoic acid + Enzyme N6-(lipoyl)lysine <=> [Dihydrolipoyllysine-residue (2-methylpropanoyl)transferase] S-(2-methylbutanoyl)dihydrolipoyllysine + CO2 (R04225, EC 1.2.4.4). Catalysed by 2-oxoisovalerate dehydrogenase E1 component subunit alpha: Spea_2246; 2-oxoisovalerate dehydrogenase E1 component subunit beta: Spea_2245.
- Enzyme N6-(dihydrolipoyl)lysine + NAD+ <=> Enzyme N6-(lipoyl)lysine + NADH + H+ (R07618, EC 1.8.1.4). Catalysed by dihydrolipoyl dehydrogenase: Spea_0421.

Other genes on the map
- Spea_0105: Rhodanese domain protein [K02439; EC 2.8.1.1]
- Spea_2497: fatty acid/phospholipid synthesis protein PlsX [K03621; EC 2.3.1.274]
- Spea_1204: Nitrilase/cyanide hydratase and apolipoprotein N-acyltransferase [K12251; EC 3.5.1.53]
- Spea_3018: Sterol-binding domain protein [K24843]

Modules complete in this genome
- Valine/isoleucine biosynthesis, pyruvate => valine / 2-oxobutanoate => isoleucine (M00019)
- Cysteine biosynthesis, serine => cysteine (M00021)
- Shikimate pathway, phosphoenolpyruvate + erythrose-4P => chorismate (M00022)
- Tryptophan biosynthesis, chorismate => tryptophan (M00023)
- Phenylalanine biosynthesis, chorismate => phenylpyruvate => phenylalanine (M00024)
- Riboflavin biosynthesis, plants and bacteria, GTP => riboflavin/FMN/FAD (M00125)
- Histidine biosynthesis, PRPP => histidine (M00026)
- Glyoxylate cycle (M00012)
- Menaquinone biosynthesis, chorismate (+ polyprenyl-PP) => menaquinol (M00116)
- Ubiquinone biosynthesis, prokaryotes, chorismate (+ polyprenyl-PP) => ubiquinol (M00117)
- Threonine biosynthesis, aspartate => homoserine => threonine (M00018)
- Heme biosynthesis, plants and bacteria, glutamate => heme (M00121)
- Leucine biosynthesis, 2-oxoisovalerate => 2-oxoisocaproate (M00432)
- dTDP-L-Rha biosynthesis, Glc-1P => dTDP-L-Rha (M00793)
- Ubiquinone biosynthesis, O2-independent, prokaryotes, chorismate (+ polyprenyl-PP) => ubiquinol (M00989)

Related pathways
- Glycolysis / Gluconeogenesis; Citrate cycle (TCA cycle); Pentose phosphate pathway; Ascorbate and aldarate metabolism; Mycolic acid biosynthesis; Ubiquinone and other terpenoid-quinone biosynthesis; Arginine biosynthesis; Purine metabolism; Alanine, aspartate and glutamate metabolism; Glycine, serine and threonine metabolism; Monobactam biosynthesis; Cysteine and methionine metabolism; Valine, leucine and isoleucine degradation; Valine, leucine and isoleucine biosynthesis; Lysine biosynthesis; Carbapenem biosynthesis; Histidine metabolism; Tryptophan metabolism; Phenylalanine, tyrosine and tryptophan biosynthesis; Novobiocin biosynthesis; Cyanoamino acid metabolism; Starch and sucrose metabolism; Streptomycin biosynthesis; Polyketide sugar unit biosynthesis; Acarbose and validamycin biosynthesis; Glycerophospholipid metabolism; alpha-Linolenic acid metabolism; Glyoxylate and dicarboxylate metabolism; Butanoate metabolism; Riboflavin metabolism; Pantothenate and CoA biosynthesis; Porphyrin metabolism; Terpenoid backbone biosynthesis; Biosynthesis of various plant secondary metabolites
